One subsystem of Path2Models BMID000000142677, a genome-scale metabolic model of Methanoculleus bourgensis (strain ATCC 43281 / DSM 3045 / OCM 15 / MS2): 13 reactions and 13 genes.
The model assigns no subsystems; reactions are grouped by the KEGG pathway of their KEGG reaction, so a group may be only a fragment of its pathway. Arrows are two-way because the pipeline did not curate directions.

1. alpha-D-Glucose 6-phosphate ketol-isomerase, EC 5.3.1.9
   beta-D-fructofuranose 6-phosphate(2-) ⇌ alpha-D-glucose 6-phosphate(2-)  (intracellular)
   Genes: BN140_RS02220 [BN140_0446] or BN140_RS10435 [BN140_2096]

2. alpha-D-Glucose 1-phosphate 1,6-phosphomutase, EC 5.4.2.10, 5.4.2.2, 5.4.2.5, 5.4.2.6, 5.4.2.8
   alpha-D-glucose 6-phosphate(2-) ⇌ alpha-D-glucose 1-phosphate(2-)  (intracellular)
   Genes: glmM [BN140_1119]

3. 1,4-alpha-D-Glucan:orthophosphate alpha-D-glucosyltransferase, EC 2.4.1.1
   linear maltodextrin + alpha-D-glucose 1-phosphate(2-) ⇌ starch + phosphate  (intracellular)
   Genes: glgP [BN140_2170] or glgP [BN140_2275] or glgP [BN140_2594]

4. 1,4-alpha-D-Glucan:1,4-alpha-D-glucan 6-alpha-D-(1,4-alpha-D-glucano)-transferase, EC 2.4.1.18
   linear maltodextrin ⇌ starch  (intracellular)
   Genes: glgB [BN140_2271]

5. ATP:alpha-D-glucose 6-phosphotransferase, EC 2.7.1.1, 2.7.1.2
   H(+) + alpha-D-glucose 6-phosphate(2-) + ADP ⇌ ATP + alpha-D-glucose  (intracellular)
   Genes: BN140_RS12915 [BN140_2598]

6. maltose glucohydrolase, EC 3.2.1.20
   maltose + H2O ⇌ 2 alpha-D-glucose  (intracellular)
   Genes: malQ [BN140_2209] or malQ [BN140_2273]

7. alpha-D-Glucose 6-phosphate phosphohydrolase, EC 3.1.3.9
   H2O + alpha-D-glucose 6-phosphate(2-) ⇌ phosphate + alpha-D-glucose  (intracellular)
   Genes: BN140_RS12915 [BN140_2598]

8. UDPglucose:D-glucose-6-phosphate 1-alpha-D-glucosyltransferase, EC 2.4.1.15
   H(+) + UDP + alpha,alpha-trehalose 6-phosphate(2-) ⇌ alpha-D-glucose 6-phosphate(2-) + UDP-D-glucose(2-)  (intracellular)
   Genes: BN140_RS07195 [BN140_1446]

9. UDP-glucose:glycogen 4-alpha-D-glucosyltransferase, EC 2.4.1.12
   UDP + Cellulose ⇌ UDP-D-glucose(2-) + Cellulose  (intracellular)
   Genes: BN140_RS03730 [BN140_0743]

10. 1,4-(1,3;1,4)-beta-D-Glucan 4-glucanohydrolase, EC 3.2.1.4, 3.2.1.91
   H2O + Cellulose ⇌ cellobiose + Cellulose  (intracellular)
   Genes: BN140_RS05845 [BN140_1175]

11. Trehalose-6-phosphate phosphohydrolase, EC 3.1.3.12
   H2O + alpha,alpha-trehalose 6-phosphate(2-) ⇌ alpha,alpha-trehalose + phosphate  (intracellular)
   Genes: BN140_RS07195 [BN140_1446]

12. ADP-glucose: D-glucose 1-alpha-D-glucosyltransferase, EC 2.4.1.245
   H(+) + alpha,alpha-trehalose + ADP ⇌ D-glucopyranose + ADP-D-glucose  (intracellular)
   Genes: BN140_RS01225 [BN140_0244] or BN140_RS03160 [BN140_0628] or BN140_RS06285 [BN140_1261]

13. 1,4-alpha-D-Glucan:1,4-alpha-D-glucan 4-alpha-D-glycosyltransferase, EC 2.4.1.25
   maltose ⇌ D-glucopyranose + linear maltodextrin  (intracellular)
   Genes: malQ [BN140_2209] or malQ [BN140_2273]

Genes: BN140_RS02220, BN140_RS10435, glmM, BN140_RS12915, BN140_RS05845, BN140_RS03730, BN140_RS07195, glgB, glgP, malQ, BN140_RS01225, BN140_RS03160, BN140_RS06285

Subsystem: Starch and sucrose metabolism